Results_151006_Anaerobic_0.25_iMM904_NADcorrected_1127_FTHFLm_Rintala_Anaerobic_g_m_n_c (tlawrence3/Tasmanian-Devil): Glycine, serine and threonine metabolism
Organism: Saccharomyces cerevisiae S288C
7 reactions and 6 genes.
The model file names no subsystems; reactions are grouped by the subsystem or pathway that their identifiers have in BiGG, VMH, KEGG or MetaCyc, so a group may be only a fragment of its pathway.

- L_Serine + 5 6 7 8 Tetrahydrofolate <=> Glycine + 5 10 Methylenetetrahydrofolate in the mitochondrion. Glycine hydroxymethyltransferase  reversible  mitochondrial (EC 2.1.2.1), encoded by SHM1 [YBR263W].
- Glycine + Succinyl_CoA => 5 Amino 4 oxopentanoate + CO2 + Coenzyme_A in the mitochondrion. 5 aminolevulinate synthase (EC 2.3.1.37), encoded by HEM1 [YDR232W].
- Glycine + Lipoamide <=> S_aminomethyldihydrolipoamide + CO2 in the mitochondrion. Glycine cleavage complex  lipoamide   mitochondrial (EC 1.4.4.2), encoded by GCV1 [YDR019C] and GCV2 [YMR189W] and GCV3 [YAL044C] and LPD1 [YFL018C].
- S_aminomethyldihydrolipoamide + 5 6 7 8 Tetrahydrofolate => Dihydrolipoamide + 5 10 Methylenetetrahydrofolate in the mitochondrion. Glycine cleavage system  lipoamide  irreversible  mitochondrial (EC 2.1.2.10), encoded by GCV1 [YDR019C] and GCV2 [YMR189W] and GCV3 [YAL044C] and LPD1 [YFL018C].
- Glycine + Lipoylprotein <=> S_Aminomethyldihydrolipoylprotein + CO2 in the mitochondrion. Glycine cleavage complex  lipoylprotein   mitochondrial (EC 1.4.4.2), encoded by GCV1 [YDR019C] and GCV2 [YMR189W] and GCV3 [YAL044C] and LPD1 [YFL018C].
- S_Aminomethyldihydrolipoylprotein + 5 6 7 8 Tetrahydrofolate => Dihydrolipolprotein + 5 10 Methylenetetrahydrofolate in the mitochondrion. Glycine cleavage complex  lipoylprotein  irreversible  mitochondrial (EC 2.1.2.10), encoded by GCV1 [YDR019C] and GCV2 [YMR189W] and GCV3 [YAL044C] and LPD1 [YFL018C].
- Dihydrolipolprotein <=> Lipoylprotein in the mitochondrion. Glycine cleavage complex  lipoylprotein   mitochondrial (EC 1.8.1.4), encoded by GCV1 [YDR019C] and GCV2 [YMR189W] and GCV3 [YAL044C] and LPD1 [YFL018C].